Path2Models BMID000000142826: Biotin metabolism
Organism: Enterococcus faecalis (strain 62)
10 reactions and 9 genes.
The model assigns no subsystems; reactions are grouped by the KEGG pathway of their KEGG reaction, so a group may be only a fragment of its pathway. Arrows are two-way because the pipeline did not curate directions.

- H(+) + AMP + Holo-[carboxylase] <=> biotinyl-5'-AMP + Apo-[carboxylase] in the intracellular. Biotinyl-5'-AMP:apo-[carboxylase] ligase (AMP-forming) (EC 6.3.4.10, 6.3.4.11, 6.3.4.15, 6.3.4.9), encoded by EF62_0299.
- H(+) + ATP + biotin <=> diphosphate(3-) + biotinyl-5'-AMP in the intracellular. biotin:CoA ligase (AMP-forming) (EC 6.2.1.11, 6.3.4.10, 6.3.4.11, 6.3.4.15, 6.3.4.9), encoded by EF62_0299.
- H(+) + NADPH + 3-Ketoglutaryl-[acp] methyl ester <=> NADP(+) + 3-Hydroxyglutaryl-[acp] methyl ester in the intracellular. 3-hydroxyglutaryl-[acp]-methyl-ester:NADP+ oxidoreductase (EC 1.1.1.100), encoded by EF62_2045 or EF62_2146 or EF62_2978.
- H2O + Enoylglutaryl-[acp] methyl ester <=> 3-Hydroxyglutaryl-[acp] methyl ester in the intracellular. 3-hydroxyglutaryl-[acp]-methyl-ester hydro-lyase (EC 4.2.1.59), encoded by EF62_0672 or EF62_2975.
- H(+) + NADPH + Enoylglutaryl-[acp] methyl ester <=> NADP(+) + Glutaryl-[acp] methyl ester in the intracellular. glutaryl-[acp]-methyl-ester:NADP+ oxidoreductase (EC 1.3.1.10), encoded by EF62_0670.
- CO(2) + holo-[acyl-carrier protein] + 3-Ketopimeloyl-[acp] methyl ester <=> carboxyacetyl-[acyl-carrier protein] + Glutaryl-[acp] methyl ester in the intracellular. glutaryl-[acp]-methyl-ester:malonyl-[acyl-carrier protein] C-acyltransferase (decarboxylating) (EC 2.3.1.179, 2.3.1.41), encoded by EF62_0671 or EF62_2977.
- CO(2) + holo-[acyl-carrier protein] + 3-Ketoglutaryl-[acp] methyl ester <=> carboxyacetyl-[acyl-carrier protein] + Malonyl-[acp] methyl ester in the intracellular. malonyl-[acyl-carrier protein]-methyl-ester:malonyl-[acyl-carrier protein] C-acyltransferase (EC 2.3.1.179, 2.3.1.41), encoded by EF62_0671 or EF62_2977.
- H(+) + NADPH + 3-Ketopimeloyl-[acp] methyl ester <=> NADP(+) + 3-Hydroxypimeloyl-[acp] methyl ester in the intracellular. 3-hydroxypimeloyl-[acp]-methyl-ester:NADP+ oxidoreductase (EC 1.1.1.100), encoded by EF62_2045 or EF62_2146 or EF62_2978.
- H2O + Enoylpimeloyl-[acp] methyl ester <=> 3-Hydroxypimeloyl-[acp] methyl ester in the intracellular. 3-hydroxypimeloyl-[acp]-methyl-ester hydro-lyase (EC 4.2.1.59), encoded by EF62_0672 or EF62_2975.
- H(+) + NADPH + Enoylpimeloyl-[acp] methyl ester <=> Pimelyl-[acyl-carrier protein] methyl ester + NADP(+) in the intracellular. pimelyl-[acyl-carrier protein]-methyl-ester:NADP+ oxidoreductase (EC 1.3.1.10), encoded by EF62_0670.

Genes: EF62_0299, EF62_2045, EF62_2146, EF62_2978, EF62_0672, EF62_2975, EF62_0670, EF62_0671, EF62_2977